Model Exported from COBRA Toolbox (hongzhonglu/yeast_GEM_multi_omics_analysis): Sphingoglycolipid metabolism
Organism: Saccharomyces cerevisiae S288C
80 reactions and 2 genes.

1. IPC synthase (PI (1-16:0, 2-16:1) ceramide-1 (C24)) (r_3428)
   ceramide-1 (C24) + 1-phosphatidyl-1D-myo-inositol (1-16:0, 2-16:1) -> inositol-P-ceramide A (C24) + diglyceride (1-16:0, 2-16:1)  (cytoplasm)
   Genes: KEI1 [YDR367W] and AUR1 [YKL004W]

2. IPC synthase (PI (1-16:1, 2-16:1) ceramide-1 (C24)) (r_3429)
   ceramide-1 (C24) + 1-phosphatidyl-1D-myo-inositol (1-16:1, 2-16:1) -> inositol-P-ceramide A (C24) + diglyceride (1-16:1, 2-16:1)  (cytoplasm)
   Genes: KEI1 [YDR367W] and AUR1 [YKL004W]

3. IPC synthase (PI (1-18:0, 2-16:1) ceramide-1 (C24)) (r_3430)
   ceramide-1 (C24) + 1-phosphatidyl-1D-myo-inositol (1-18:0, 2-16:1) -> inositol-P-ceramide A (C24) + diglyceride (1-18:0, 2-16:1)  (cytoplasm)
   Genes: KEI1 [YDR367W] and AUR1 [YKL004W]

4. IPC synthase (PI (1-18:1, 2-16:1) ceramide-1 (C24)) (r_3431)
   ceramide-1 (C24) + 1-phosphatidyl-1D-myo-inositol (1-18:1, 2-16:1) -> inositol-P-ceramide A (C24) + diglyceride (1-18:1, 2-16:1)  (cytoplasm)
   Genes: KEI1 [YDR367W] and AUR1 [YKL004W]

5. IPC synthase (PI (1-16:0, 2-18:1) ceramide-1 (C24)) (r_3432)
   ceramide-1 (C24) + 1-phosphatidyl-1D-myo-inositol (1-16:0, 2-18:1) -> inositol-P-ceramide A (C24) + diglyceride (1-16:0, 2-18:1)  (cytoplasm)
   Genes: KEI1 [YDR367W] and AUR1 [YKL004W]

6. IPC synthase (PI (1-16:1, 2-18:1) ceramide-1 (C24)) (r_3433)
   ceramide-1 (C24) + 1-phosphatidyl-1D-myo-inositol (1-16:1, 2-18:1) -> inositol-P-ceramide A (C24) + diglyceride (1-16:1, 2-18:1)  (cytoplasm)
   Genes: KEI1 [YDR367W] and AUR1 [YKL004W]

7. IPC synthase (PI (1-18:0, 2-18:1) ceramide-1 (C24)) (r_3434)
   ceramide-1 (C24) + 1-phosphatidyl-1D-myo-inositol (1-18:0, 2-18:1) -> inositol-P-ceramide A (C24) + diglyceride (1-18:0, 2-18:1)  (cytoplasm)
   Genes: KEI1 [YDR367W] and AUR1 [YKL004W]

8. IPC synthase (PI (1-18:1, 2-18:1) ceramide-1 (C24)) (r_3435)
   ceramide-1 (C24) + 1-phosphatidyl-1D-myo-inositol (1-18:1, 2-18:1) -> inositol-P-ceramide A (C24) + diglyceride (1-18:1, 2-18:1)  (cytoplasm)
   Genes: KEI1 [YDR367W] and AUR1 [YKL004W]

9. IPC synthase (PI (1-16:0, 2-16:1) ceramide-1 (C26)) (r_3436)
   ceramide-1 (C26) + 1-phosphatidyl-1D-myo-inositol (1-16:0, 2-16:1) -> inositol-P-ceramide A (C26) + diglyceride (1-16:0, 2-16:1)  (cytoplasm)
   Genes: KEI1 [YDR367W] and AUR1 [YKL004W]

10. IPC synthase (PI (1-16:1, 2-16:1) ceramide-1 (C26)) (r_3437)
   ceramide-1 (C26) + 1-phosphatidyl-1D-myo-inositol (1-16:1, 2-16:1) -> inositol-P-ceramide A (C26) + diglyceride (1-16:1, 2-16:1)  (cytoplasm)
   Genes: KEI1 [YDR367W] and AUR1 [YKL004W]

11. IPC synthase (PI (1-18:0, 2-16:1) ceramide-1 (C26)) (r_3438)
   ceramide-1 (C26) + 1-phosphatidyl-1D-myo-inositol (1-18:0, 2-16:1) -> inositol-P-ceramide A (C26) + diglyceride (1-18:0, 2-16:1)  (cytoplasm)
   Genes: KEI1 [YDR367W] and AUR1 [YKL004W]

12. IPC synthase (PI (1-18:1, 2-16:1) ceramide-1 (C26)) (r_3439)
   ceramide-1 (C26) + 1-phosphatidyl-1D-myo-inositol (1-18:1, 2-16:1) -> inositol-P-ceramide A (C26) + diglyceride (1-18:1, 2-16:1)  (cytoplasm)
   Genes: KEI1 [YDR367W] and AUR1 [YKL004W]

13. IPC synthase (PI (1-16:0, 2-18:1) ceramide-1 (C26)) (r_3440)
   ceramide-1 (C26) + 1-phosphatidyl-1D-myo-inositol (1-16:0, 2-18:1) -> inositol-P-ceramide A (C26) + diglyceride (1-16:0, 2-18:1)  (cytoplasm)
   Genes: KEI1 [YDR367W] and AUR1 [YKL004W]

14. IPC synthase (PI (1-16:1, 2-18:1) ceramide-1 (C26)) (r_3441)
   ceramide-1 (C26) + 1-phosphatidyl-1D-myo-inositol (1-16:1, 2-18:1) -> inositol-P-ceramide A (C26) + diglyceride (1-16:1, 2-18:1)  (cytoplasm)
   Genes: KEI1 [YDR367W] and AUR1 [YKL004W]

15. IPC synthase (PI (1-18:0, 2-18:1) ceramide-1 (C26)) (r_3442)
   ceramide-1 (C26) + 1-phosphatidyl-1D-myo-inositol (1-18:0, 2-18:1) -> inositol-P-ceramide A (C26) + diglyceride (1-18:0, 2-18:1)  (cytoplasm)
   Genes: KEI1 [YDR367W] and AUR1 [YKL004W]

16. IPC synthase (PI (1-18:1, 2-18:1) ceramide-1 (C26)) (r_3443)
   ceramide-1 (C26) + 1-phosphatidyl-1D-myo-inositol (1-18:1, 2-18:1) -> inositol-P-ceramide A (C26) + diglyceride (1-18:1, 2-18:1)  (cytoplasm)
   Genes: KEI1 [YDR367W] and AUR1 [YKL004W]

17. IPC synthase (PI (1-16:0, 2-16:1) ceramide-2' (C24)) (r_3444)
   ceramide-2' (C24) + 1-phosphatidyl-1D-myo-inositol (1-16:0, 2-16:1) -> inositol-P-ceramide B' (C24) + diglyceride (1-16:0, 2-16:1)  (cytoplasm)
   Genes: KEI1 [YDR367W] and AUR1 [YKL004W]

18. IPC synthase (PI (1-16:1, 2-16:1) ceramide-2' (C24)) (r_3445)
   ceramide-2' (C24) + 1-phosphatidyl-1D-myo-inositol (1-16:1, 2-16:1) -> inositol-P-ceramide B' (C24) + diglyceride (1-16:1, 2-16:1)  (cytoplasm)
   Genes: KEI1 [YDR367W] and AUR1 [YKL004W]

19. IPC synthase (PI (1-18:0, 2-16:1) ceramide-2' (C24)) (r_3446)
   ceramide-2' (C24) + 1-phosphatidyl-1D-myo-inositol (1-18:0, 2-16:1) -> inositol-P-ceramide B' (C24) + diglyceride (1-18:0, 2-16:1)  (cytoplasm)
   Genes: KEI1 [YDR367W] and AUR1 [YKL004W]

20. IPC synthase (PI (1-18:1, 2-16:1) ceramide-2' (C24)) (r_3447)
   ceramide-2' (C24) + 1-phosphatidyl-1D-myo-inositol (1-18:1, 2-16:1) -> inositol-P-ceramide B' (C24) + diglyceride (1-18:1, 2-16:1)  (cytoplasm)
   Genes: KEI1 [YDR367W] and AUR1 [YKL004W]

21. IPC synthase (PI (1-16:0, 2-18:1) ceramide-2' (C24)) (r_3448)
   ceramide-2' (C24) + 1-phosphatidyl-1D-myo-inositol (1-16:0, 2-18:1) -> inositol-P-ceramide B' (C24) + diglyceride (1-16:0, 2-18:1)  (cytoplasm)
   Genes: KEI1 [YDR367W] and AUR1 [YKL004W]

22. IPC synthase (PI (1-16:1, 2-18:1) ceramide-2' (C24)) (r_3449)
   ceramide-2' (C24) + 1-phosphatidyl-1D-myo-inositol (1-16:1, 2-18:1) -> inositol-P-ceramide B' (C24) + diglyceride (1-16:1, 2-18:1)  (cytoplasm)
   Genes: KEI1 [YDR367W] and AUR1 [YKL004W]

23. IPC synthase (PI (1-18:0, 2-18:1) ceramide-2' (C24)) (r_3450)
   ceramide-2' (C24) + 1-phosphatidyl-1D-myo-inositol (1-18:0, 2-18:1) -> inositol-P-ceramide B' (C24) + diglyceride (1-18:0, 2-18:1)  (cytoplasm)
   Genes: KEI1 [YDR367W] and AUR1 [YKL004W]

24. IPC synthase (PI (1-18:1, 2-18:1) ceramide-2' (C24)) (r_3451)
   ceramide-2' (C24) + 1-phosphatidyl-1D-myo-inositol (1-18:1, 2-18:1) -> inositol-P-ceramide B' (C24) + diglyceride (1-18:1, 2-18:1)  (cytoplasm)
   Genes: KEI1 [YDR367W] and AUR1 [YKL004W]

25. IPC synthase (PI (1-16:0, 2-16:1) ceramide-2' (C26)) (r_3452)
   ceramide-2' (C26) + 1-phosphatidyl-1D-myo-inositol (1-16:0, 2-16:1) -> inositol-P-ceramide B' (C26) + diglyceride (1-16:0, 2-16:1)  (cytoplasm)
   Genes: KEI1 [YDR367W] and AUR1 [YKL004W]

26. IPC synthase (PI (1-16:1, 2-16:1) ceramide-2' (C26)) (r_3453)
   ceramide-2' (C26) + 1-phosphatidyl-1D-myo-inositol (1-16:1, 2-16:1) -> inositol-P-ceramide B' (C26) + diglyceride (1-16:1, 2-16:1)  (cytoplasm)
   Genes: KEI1 [YDR367W] and AUR1 [YKL004W]

27. IPC synthase (PI (1-18:0, 2-16:1) ceramide-2' (C26)) (r_3454)
   ceramide-2' (C26) + 1-phosphatidyl-1D-myo-inositol (1-18:0, 2-16:1) -> inositol-P-ceramide B' (C26) + diglyceride (1-18:0, 2-16:1)  (cytoplasm)
   Genes: KEI1 [YDR367W] and AUR1 [YKL004W]

28. IPC synthase (PI (1-18:1, 2-16:1) ceramide-2' (C26)) (r_3455)
   ceramide-2' (C26) + 1-phosphatidyl-1D-myo-inositol (1-18:1, 2-16:1) -> inositol-P-ceramide B' (C26) + diglyceride (1-18:1, 2-16:1)  (cytoplasm)
   Genes: KEI1 [YDR367W] and AUR1 [YKL004W]

29. IPC synthase (PI (1-16:0, 2-18:1) ceramide-2' (C26)) (r_3456)
   ceramide-2' (C26) + 1-phosphatidyl-1D-myo-inositol (1-16:0, 2-18:1) -> inositol-P-ceramide B' (C26) + diglyceride (1-16:0, 2-18:1)  (cytoplasm)
   Genes: KEI1 [YDR367W] and AUR1 [YKL004W]

30. IPC synthase (PI (1-16:1, 2-18:1) ceramide-2' (C26)) (r_3457)
   ceramide-2' (C26) + 1-phosphatidyl-1D-myo-inositol (1-16:1, 2-18:1) -> inositol-P-ceramide B' (C26) + diglyceride (1-16:1, 2-18:1)  (cytoplasm)
   Genes: KEI1 [YDR367W] and AUR1 [YKL004W]

31. IPC synthase (PI (1-18:0, 2-18:1) ceramide-2' (C26)) (r_3458)
   ceramide-2' (C26) + 1-phosphatidyl-1D-myo-inositol (1-18:0, 2-18:1) -> inositol-P-ceramide B' (C26) + diglyceride (1-18:0, 2-18:1)  (cytoplasm)
   Genes: KEI1 [YDR367W] and AUR1 [YKL004W]

32. IPC synthase (PI (1-18:1, 2-18:1) ceramide-2' (C26)) (r_3459)
   ceramide-2' (C26) + 1-phosphatidyl-1D-myo-inositol (1-18:1, 2-18:1) -> inositol-P-ceramide B' (C26) + diglyceride (1-18:1, 2-18:1)  (cytoplasm)
   Genes: KEI1 [YDR367W] and AUR1 [YKL004W]

33. IPC synthase (PI (1-16:0, 2-16:1) ceramide-2 (C24)) (r_3460)
   ceramide-2 (C24) + 1-phosphatidyl-1D-myo-inositol (1-16:0, 2-16:1) -> inositol-P-ceramide B (C24) + diglyceride (1-16:0, 2-16:1)  (cytoplasm)
   Genes: KEI1 [YDR367W] and AUR1 [YKL004W]

34. IPC synthase (PI (1-16:1, 2-16:1) ceramide-2 (C24)) (r_3461)
   ceramide-2 (C24) + 1-phosphatidyl-1D-myo-inositol (1-16:1, 2-16:1) -> inositol-P-ceramide B (C24) + diglyceride (1-16:1, 2-16:1)  (cytoplasm)
   Genes: KEI1 [YDR367W] and AUR1 [YKL004W]

35. IPC synthase (PI (1-18:0, 2-16:1) ceramide-2 (C24)) (r_3462)
   ceramide-2 (C24) + 1-phosphatidyl-1D-myo-inositol (1-18:0, 2-16:1) -> inositol-P-ceramide B (C24) + diglyceride (1-18:0, 2-16:1)  (cytoplasm)
   Genes: KEI1 [YDR367W] and AUR1 [YKL004W]

36. IPC synthase (PI (1-18:1, 2-16:1) ceramide-2 (C24)) (r_3463)
   ceramide-2 (C24) + 1-phosphatidyl-1D-myo-inositol (1-18:1, 2-16:1) -> inositol-P-ceramide B (C24) + diglyceride (1-18:1, 2-16:1)  (cytoplasm)
   Genes: KEI1 [YDR367W] and AUR1 [YKL004W]

37. IPC synthase (PI (1-16:0, 2-18:1) ceramide-2 (C24)) (r_3464)
   ceramide-2 (C24) + 1-phosphatidyl-1D-myo-inositol (1-16:0, 2-18:1) -> inositol-P-ceramide B (C24) + diglyceride (1-16:0, 2-18:1)  (cytoplasm)
   Genes: KEI1 [YDR367W] and AUR1 [YKL004W]

38. IPC synthase (PI (1-16:1, 2-18:1) ceramide-2 (C24)) (r_3465)
   ceramide-2 (C24) + 1-phosphatidyl-1D-myo-inositol (1-16:1, 2-18:1) -> inositol-P-ceramide B (C24) + diglyceride (1-16:1, 2-18:1)  (cytoplasm)
   Genes: KEI1 [YDR367W] and AUR1 [YKL004W]

39. IPC synthase (PI (1-18:0, 2-18:1) ceramide-2 (C24)) (r_3466)
   ceramide-2 (C24) + 1-phosphatidyl-1D-myo-inositol (1-18:0, 2-18:1) -> inositol-P-ceramide B (C24) + diglyceride (1-18:0, 2-18:1)  (cytoplasm)
   Genes: KEI1 [YDR367W] and AUR1 [YKL004W]

40. IPC synthase (PI (1-18:1, 2-18:1) ceramide-2 (C24)) (r_3467)
   ceramide-2 (C24) + 1-phosphatidyl-1D-myo-inositol (1-18:1, 2-18:1) -> inositol-P-ceramide B (C24) + diglyceride (1-18:1, 2-18:1)  (cytoplasm)
   Genes: KEI1 [YDR367W] and AUR1 [YKL004W]

41. IPC synthase (PI (1-16:0, 2-16:1) ceramide-2 (C26)) (r_3468)
   ceramide-2 (C26) + 1-phosphatidyl-1D-myo-inositol (1-16:0, 2-16:1) -> inositol-P-ceramide B (C26) + diglyceride (1-16:0, 2-16:1)  (cytoplasm)
   Genes: KEI1 [YDR367W] and AUR1 [YKL004W]

42. IPC synthase (PI (1-16:1, 2-16:1) ceramide-2 (C26)) (r_3469)
   ceramide-2 (C26) + 1-phosphatidyl-1D-myo-inositol (1-16:1, 2-16:1) -> inositol-P-ceramide B (C26) + diglyceride (1-16:1, 2-16:1)  (cytoplasm)
   Genes: KEI1 [YDR367W] and AUR1 [YKL004W]

43. IPC synthase (PI (1-18:0, 2-16:1) ceramide-2 (C26)) (r_3470)
   ceramide-2 (C26) + 1-phosphatidyl-1D-myo-inositol (1-18:0, 2-16:1) -> inositol-P-ceramide B (C26) + diglyceride (1-18:0, 2-16:1)  (cytoplasm)
   Genes: KEI1 [YDR367W] and AUR1 [YKL004W]

44. IPC synthase (PI (1-18:1, 2-16:1) ceramide-2 (C26)) (r_3471)
   ceramide-2 (C26) + 1-phosphatidyl-1D-myo-inositol (1-18:1, 2-16:1) -> inositol-P-ceramide B (C26) + diglyceride (1-18:1, 2-16:1)  (cytoplasm)
   Genes: KEI1 [YDR367W] and AUR1 [YKL004W]

45. IPC synthase (PI (1-16:0, 2-18:1) ceramide-2 (C26)) (r_3472)
   ceramide-2 (C26) + 1-phosphatidyl-1D-myo-inositol (1-16:0, 2-18:1) -> inositol-P-ceramide B (C26) + diglyceride (1-16:0, 2-18:1)  (cytoplasm)
   Genes: KEI1 [YDR367W] and AUR1 [YKL004W]

46. IPC synthase (PI (1-16:1, 2-18:1) ceramide-2 (C26)) (r_3473)
   ceramide-2 (C26) + 1-phosphatidyl-1D-myo-inositol (1-16:1, 2-18:1) -> inositol-P-ceramide B (C26) + diglyceride (1-16:1, 2-18:1)  (cytoplasm)
   Genes: KEI1 [YDR367W] and AUR1 [YKL004W]

47. IPC synthase (PI (1-18:0, 2-18:1) ceramide-2 (C26)) (r_3474)
   ceramide-2 (C26) + 1-phosphatidyl-1D-myo-inositol (1-18:0, 2-18:1) -> inositol-P-ceramide B (C26) + diglyceride (1-18:0, 2-18:1)  (cytoplasm)
   Genes: KEI1 [YDR367W] and AUR1 [YKL004W]

48. IPC synthase (PI (1-18:1, 2-18:1) ceramide-2 (C26)) (r_3475)
   ceramide-2 (C26) + 1-phosphatidyl-1D-myo-inositol (1-18:1, 2-18:1) -> inositol-P-ceramide B (C26) + diglyceride (1-18:1, 2-18:1)  (cytoplasm)
   Genes: KEI1 [YDR367W] and AUR1 [YKL004W]

49. IPC synthase (PI (1-16:0, 2-16:1) ceramide-3 (C24)) (r_3476)
   ceramide-3 (C24) + 1-phosphatidyl-1D-myo-inositol (1-16:0, 2-16:1) -> inositol-P-ceramide C (C24) + diglyceride (1-16:0, 2-16:1)  (cytoplasm)
   Genes: KEI1 [YDR367W] and AUR1 [YKL004W]

50. IPC synthase (PI (1-16:1, 2-16:1) ceramide-3 (C24)) (r_3477)
   ceramide-3 (C24) + 1-phosphatidyl-1D-myo-inositol (1-16:1, 2-16:1) -> inositol-P-ceramide C (C24) + diglyceride (1-16:1, 2-16:1)  (cytoplasm)
   Genes: KEI1 [YDR367W] and AUR1 [YKL004W]

51. IPC synthase (PI (1-18:0, 2-16:1) ceramide-3 (C24)) (r_3478)
   ceramide-3 (C24) + 1-phosphatidyl-1D-myo-inositol (1-18:0, 2-16:1) -> inositol-P-ceramide C (C24) + diglyceride (1-18:0, 2-16:1)  (cytoplasm)
   Genes: KEI1 [YDR367W] and AUR1 [YKL004W]

52. IPC synthase (PI (1-18:1, 2-16:1) ceramide-3 (C24)) (r_3479)
   ceramide-3 (C24) + 1-phosphatidyl-1D-myo-inositol (1-18:1, 2-16:1) -> inositol-P-ceramide C (C24) + diglyceride (1-18:1, 2-16:1)  (cytoplasm)
   Genes: KEI1 [YDR367W] and AUR1 [YKL004W]

53. IPC synthase (PI (1-16:0, 2-18:1) ceramide-3 (C24)) (r_3480)
   ceramide-3 (C24) + 1-phosphatidyl-1D-myo-inositol (1-16:0, 2-18:1) -> inositol-P-ceramide C (C24) + diglyceride (1-16:0, 2-18:1)  (cytoplasm)
   Genes: KEI1 [YDR367W] and AUR1 [YKL004W]

54. IPC synthase (PI (1-16:1, 2-18:1) ceramide-3 (C24)) (r_3481)
   ceramide-3 (C24) + 1-phosphatidyl-1D-myo-inositol (1-16:1, 2-18:1) -> inositol-P-ceramide C (C24) + diglyceride (1-16:1, 2-18:1)  (cytoplasm)
   Genes: KEI1 [YDR367W] and AUR1 [YKL004W]

55. IPC synthase (PI (1-18:0, 2-18:1) ceramide-3 (C24)) (r_3482)
   ceramide-3 (C24) + 1-phosphatidyl-1D-myo-inositol (1-18:0, 2-18:1) -> inositol-P-ceramide C (C24) + diglyceride (1-18:0, 2-18:1)  (cytoplasm)
   Genes: KEI1 [YDR367W] and AUR1 [YKL004W]

56. IPC synthase (PI (1-18:1, 2-18:1) ceramide-3 (C24)) (r_3483)
   ceramide-3 (C24) + 1-phosphatidyl-1D-myo-inositol (1-18:1, 2-18:1) -> inositol-P-ceramide C (C24) + diglyceride (1-18:1, 2-18:1)  (cytoplasm)
   Genes: KEI1 [YDR367W] and AUR1 [YKL004W]

57. IPC synthase (PI (1-16:0, 2-16:1) ceramide-3 (C26)) (r_3484)
   ceramide-3 (C26) + 1-phosphatidyl-1D-myo-inositol (1-16:0, 2-16:1) -> inositol-P-ceramide C (C26) + diglyceride (1-16:0, 2-16:1)  (cytoplasm)
   Genes: KEI1 [YDR367W] and AUR1 [YKL004W]

58. IPC synthase (PI (1-16:1, 2-16:1) ceramide-3 (C26)) (r_3485)
   ceramide-3 (C26) + 1-phosphatidyl-1D-myo-inositol (1-16:1, 2-16:1) -> inositol-P-ceramide C (C26) + diglyceride (1-16:1, 2-16:1)  (cytoplasm)
   Genes: KEI1 [YDR367W] and AUR1 [YKL004W]

59. IPC synthase (PI (1-18:0, 2-16:1) ceramide-3 (C26)) (r_3486)
   ceramide-3 (C26) + 1-phosphatidyl-1D-myo-inositol (1-18:0, 2-16:1) -> inositol-P-ceramide C (C26) + diglyceride (1-18:0, 2-16:1)  (cytoplasm)
   Genes: KEI1 [YDR367W] and AUR1 [YKL004W]

60. IPC synthase (PI (1-18:1, 2-16:1) ceramide-3 (C26)) (r_3487)
   ceramide-3 (C26) + 1-phosphatidyl-1D-myo-inositol (1-18:1, 2-16:1) -> inositol-P-ceramide C (C26) + diglyceride (1-18:1, 2-16:1)  (cytoplasm)
   Genes: KEI1 [YDR367W] and AUR1 [YKL004W]

61. IPC synthase (PI (1-16:0, 2-18:1) ceramide-3 (C26)) (r_3488)
   ceramide-3 (C26) + 1-phosphatidyl-1D-myo-inositol (1-16:0, 2-18:1) -> inositol-P-ceramide C (C26) + diglyceride (1-16:0, 2-18:1)  (cytoplasm)
   Genes: KEI1 [YDR367W] and AUR1 [YKL004W]

62. IPC synthase (PI (1-16:1, 2-18:1) ceramide-3 (C26)) (r_3489)
   ceramide-3 (C26) + 1-phosphatidyl-1D-myo-inositol (1-16:1, 2-18:1) -> inositol-P-ceramide C (C26) + diglyceride (1-16:1, 2-18:1)  (cytoplasm)
   Genes: KEI1 [YDR367W] and AUR1 [YKL004W]

63. IPC synthase (PI (1-18:0, 2-18:1) ceramide-3 (C26)) (r_3490)
   ceramide-3 (C26) + 1-phosphatidyl-1D-myo-inositol (1-18:0, 2-18:1) -> inositol-P-ceramide C (C26) + diglyceride (1-18:0, 2-18:1)  (cytoplasm)
   Genes: KEI1 [YDR367W] and AUR1 [YKL004W]

64. IPC synthase (PI (1-18:1, 2-18:1) ceramide-3 (C26)) (r_3491)
   ceramide-3 (C26) + 1-phosphatidyl-1D-myo-inositol (1-18:1, 2-18:1) -> inositol-P-ceramide C (C26) + diglyceride (1-18:1, 2-18:1)  (cytoplasm)
   Genes: KEI1 [YDR367W] and AUR1 [YKL004W]

65. IPC synthase (PI (1-16:0, 2-16:1) ceramide-4 (C24)) (r_3492)
   ceramide-4 (C24) + 1-phosphatidyl-1D-myo-inositol (1-16:0, 2-16:1) -> inositol-P-ceramide D (C24) + diglyceride (1-16:0, 2-16:1)  (cytoplasm)
   Genes: KEI1 [YDR367W] and AUR1 [YKL004W]

66. IPC synthase (PI (1-16:1, 2-16:1) ceramide-4 (C24)) (r_3493)
   ceramide-4 (C24) + 1-phosphatidyl-1D-myo-inositol (1-16:1, 2-16:1) -> inositol-P-ceramide D (C24) + diglyceride (1-16:1, 2-16:1)  (cytoplasm)
   Genes: KEI1 [YDR367W] and AUR1 [YKL004W]

67. IPC synthase (PI (1-18:0, 2-16:1) ceramide-4 (C24)) (r_3494)
   ceramide-4 (C24) + 1-phosphatidyl-1D-myo-inositol (1-18:0, 2-16:1) -> inositol-P-ceramide D (C24) + diglyceride (1-18:0, 2-16:1)  (cytoplasm)
   Genes: KEI1 [YDR367W] and AUR1 [YKL004W]

68. IPC synthase (PI (1-18:1, 2-16:1) ceramide-4 (C24)) (r_3495)
   ceramide-4 (C24) + 1-phosphatidyl-1D-myo-inositol (1-18:1, 2-16:1) -> inositol-P-ceramide D (C24) + diglyceride (1-18:1, 2-16:1)  (cytoplasm)
   Genes: KEI1 [YDR367W] and AUR1 [YKL004W]

69. IPC synthase (PI (1-16:0, 2-18:1) ceramide-4 (C24)) (r_3496)
   ceramide-4 (C24) + 1-phosphatidyl-1D-myo-inositol (1-16:0, 2-18:1) -> inositol-P-ceramide D (C24) + diglyceride (1-16:0, 2-18:1)  (cytoplasm)
   Genes: KEI1 [YDR367W] and AUR1 [YKL004W]

70. IPC synthase (PI (1-16:1, 2-18:1) ceramide-4 (C24)) (r_3497)
   ceramide-4 (C24) + 1-phosphatidyl-1D-myo-inositol (1-16:1, 2-18:1) -> inositol-P-ceramide D (C24) + diglyceride (1-16:1, 2-18:1)  (cytoplasm)
   Genes: KEI1 [YDR367W] and AUR1 [YKL004W]

71. IPC synthase (PI (1-18:0, 2-18:1) ceramide-4 (C24)) (r_3498)
   ceramide-4 (C24) + 1-phosphatidyl-1D-myo-inositol (1-18:0, 2-18:1) -> inositol-P-ceramide D (C24) + diglyceride (1-18:0, 2-18:1)  (cytoplasm)
   Genes: KEI1 [YDR367W] and AUR1 [YKL004W]

72. IPC synthase (PI (1-18:1, 2-18:1) ceramide-4 (C24)) (r_3499)
   ceramide-4 (C24) + 1-phosphatidyl-1D-myo-inositol (1-18:1, 2-18:1) -> inositol-P-ceramide D (C24) + diglyceride (1-18:1, 2-18:1)  (cytoplasm)
   Genes: KEI1 [YDR367W] and AUR1 [YKL004W]

73. IPC synthase (PI (1-16:0, 2-16:1) ceramide-4 (C26)) (r_3500)
   ceramide-4 (C26) + 1-phosphatidyl-1D-myo-inositol (1-16:0, 2-16:1) -> inositol-P-ceramide D (C26) + diglyceride (1-16:0, 2-16:1)  (cytoplasm)
   Genes: KEI1 [YDR367W] and AUR1 [YKL004W]

74. IPC synthase (PI (1-16:1, 2-16:1) ceramide-4 (C26)) (r_3501)
   ceramide-4 (C26) + 1-phosphatidyl-1D-myo-inositol (1-16:1, 2-16:1) -> inositol-P-ceramide D (C26) + diglyceride (1-16:1, 2-16:1)  (cytoplasm)
   Genes: KEI1 [YDR367W] and AUR1 [YKL004W]

75. IPC synthase (PI (1-18:0, 2-16:1) ceramide-4 (C26)) (r_3502)
   ceramide-4 (C26) + 1-phosphatidyl-1D-myo-inositol (1-18:0, 2-16:1) -> inositol-P-ceramide D (C26) + diglyceride (1-18:0, 2-16:1)  (cytoplasm)
   Genes: KEI1 [YDR367W] and AUR1 [YKL004W]

76. IPC synthase (PI (1-18:1, 2-16:1) ceramide-4 (C26)) (r_3503)
   ceramide-4 (C26) + 1-phosphatidyl-1D-myo-inositol (1-18:1, 2-16:1) -> inositol-P-ceramide D (C26) + diglyceride (1-18:1, 2-16:1)  (cytoplasm)
   Genes: KEI1 [YDR367W] and AUR1 [YKL004W]

77. IPC synthase (PI (1-16:0, 2-18:1) ceramide-4 (C26)) (r_3504)
   ceramide-4 (C26) + 1-phosphatidyl-1D-myo-inositol (1-16:0, 2-18:1) -> inositol-P-ceramide D (C26) + diglyceride (1-16:0, 2-18:1)  (cytoplasm)
   Genes: KEI1 [YDR367W] and AUR1 [YKL004W]

78. IPC synthase (PI (1-16:1, 2-18:1) ceramide-4 (C26)) (r_3505)
   ceramide-4 (C26) + 1-phosphatidyl-1D-myo-inositol (1-16:1, 2-18:1) -> inositol-P-ceramide D (C26) + diglyceride (1-16:1, 2-18:1)  (cytoplasm)
   Genes: KEI1 [YDR367W] and AUR1 [YKL004W]

79. IPC synthase (PI (1-18:0, 2-18:1) ceramide-4 (C26)) (r_3506)
   ceramide-4 (C26) + 1-phosphatidyl-1D-myo-inositol (1-18:0, 2-18:1) -> inositol-P-ceramide D (C26) + diglyceride (1-18:0, 2-18:1)  (cytoplasm)
   Genes: KEI1 [YDR367W] and AUR1 [YKL004W]

80. IPC synthase (PI (1-18:1, 2-18:1) ceramide-4 (C26)) (r_3507)
   ceramide-4 (C26) + 1-phosphatidyl-1D-myo-inositol (1-18:1, 2-18:1) -> inositol-P-ceramide D (C26) + diglyceride (1-18:1, 2-18:1)  (cytoplasm)
   Genes: KEI1 [YDR367W] and AUR1 [YKL004W]

Genes: KEI1, AUR1